# Cardiolipin Biosynthesis CL(13:0/a-15:0/i-16:0/i-20:0) (SMP0623957)

Organism: Rattus norvegicus
Category: Metabolite Pathway / Metabolic
Propagated by homology from SMP0196665

## Summary
Cardiolipin (CL) is an important component of the inner mitochondrial membrane where it constitutes about 20% of the total lipid composition. It is essential for the optimal function of numerous enzymes that are involved in mitochondrial energy metabolism (Wikipedia). Cardiolipin biosynthesis occurs mainly in the mitochondria, but there also exists an alternative synthesis route for CDP-diacylglycerol that takes place in the endoplasmic reticulum. This second route may supplement this pathway. All membrane-localized enzymes are coloured dark green in the image. First, dihydroxyacetone phosphate (or glycerone phosphate) from glycolysis is used by the cytosolic enzyme glycerol-3-phosphate dehydrogenase [NAD(+)] to synthesize sn-glycerol 3-phosphate. Second, the mitochondrial outer membrane enzyme glycerol-3-phosphate acyltransferase esterifies an acyl-group to the sn-1 position of sn-glycerol 3-phosphate to form 1-acyl-sn-glycerol 3-phosphate (lysophosphatidic acid or LPA). Third, the enzyme 1-acyl-sn-glycerol-3-phosphate acyltransferase converts LPA into phosphatidic acid (PA or 1,2-diacyl-sn-glycerol 3-phosphate) by esterifying an acyl-group to the sn-2 position of the glycerol backbone. PA is then transferred to the inner mitochondrial membrane to continue cardiolipin synthesis. Fourth, magnesium-dependent phosphatidate cytidylyltransferase catalyzes the conversion of PA into CDP-diacylglycerol. Fifth, CDP-diacylglycerol--glycerol-3-phosphate 3-phosphatidyltransferase synthesizes phosphatidylglycerophosphate (PGP). Sixth, phosphatidylglycerophosphatase and protein-tyrosine phosphatase dephosphorylates PGP to form phosphatidylglycerol (PG). Last, cardiolipin synthase catalyzes the synthesis of cardiolipin by transferring a phosphatidyl group from a second CDP-diacylglycerol to PG. It requires a divalent metal cation cofactor.

## References
PMID 15057822, PMID 22673903, PMID 15489334, PMID 15632090